model (KeitaS/drug): Pyruvate Metabolism
Organism: Escherichia coli str. K-12 substr. MG1655
10 reactions and 39 genes.

1. acetate kinase (ACKr), EC 2.7.2.1, 2.7.2.15
   ATP + Acetate <-> Acetyl phosphate + ADP  (cytoplasm)
   Genes: tdcD or ackA or purT

2. phosphotransacetylase (PTAr), EC 2.3.1.8
   Acetyl-CoA + Phosphate <-> Coenzyme A + Acetyl phosphate  (cytoplasm)
   Genes: pta or eutD

3. acetyl-CoA synthetase (ACS), EC 6.2.1.1
   Acetate + Coenzyme A + ATP -> Acetyl-CoA + AMP + Diphosphate  (cytoplasm)
   Genes: acs

4. acetaldehyde dehydrogenase (acetylating) (ACALD), EC 1.2.1.10
   Acetaldehyde + Nicotinamide adenine dinucleotide + Coenzyme A <-> Acetyl-CoA + Nicotinamide adenine dinucleotide - reduced + H+  (cytoplasm)
   Genes: mhpF or adhE

5. pyruvate synthase (POR5)
   2 flavodoxin semi oxidized + Coenzyme A + Pyruvate <-> Acetyl-CoA + H+ + 2 Flavodoxin reduced + CO2  (cytoplasm)
   Genes: (fldA and ydbK) or (fldB and ydbK)

6. alcohol dehydrogenase (ethanol) (ALCD2x), EC 1.1.1.1, 1.1.1.71
   Ethanol + Nicotinamide adenine dinucleotide <-> Acetaldehyde + Nicotinamide adenine dinucleotide - reduced + H+  (cytoplasm)
   Genes: adhP or adhE or frmA

7. D-lactate dehydrogenase (LDH_D), EC 1.1.1.28
   D-Lactate + Nicotinamide adenine dinucleotide <-> Nicotinamide adenine dinucleotide - reduced + Pyruvate + H+  (cytoplasm)
   Genes: dld or ldhA

8. pyruvate formate lyase (PFL), EC 2.3.1.54
   Coenzyme A + Pyruvate -> Acetyl-CoA + Formate  (cytoplasm)
   Genes: (pflA and pflB) or (pflA and tdcE) or (pflD and pflC) or ((pflA and pflB) and grcA)

9. Formate-hydrogen lyase (FHL)
   H+ + Formate -> CO2 + H2  (cytoplasm)
   Genes: (fdhF and (hyfA and hyfB and hyfC and hyfD and hyfE and hyfF and hyfG and hyfH and hyfI and hyfJ)) or (fdhF and (hycG and hycF and hycE and hycD and hycC and hycB)) Closed in the default model.

10. oxaloacetate decarboxylase (OAADC), EC 1.1.1.38, 1.1.1.40, 4.1.1.3
   Oxaloacetate + H+ -> CO2 + Pyruvate  (cytoplasm)
   Genes: eda

Genes: mhpF, adhE, tdcD, ackA, purT, acs, adhP, frmA, fdhF, hyfA, hyfB, hyfC, hyfD, hyfE, hyfF, hyfG, hyfH, hyfI, hyfJ, hycG, hycF, hycE, hycD, hycC, hycB, dld, ldhA, eda, pflA, pflB, tdcE, pflD, pflC, grcA, fldA, ydbK, fldB, pta, eutD